Pathway: Sulfur cycle - Erysipelothrix rhusiopathiae SY1027
KEGG pathway ers01320
Organism: Erysipelothrix rhusiopathiae SY1027 (Prokaryotes > Bacteria > other Bacillota > Erysipelothrix)
Derived from the reference map by orthology, which does not show that the pathway is active here.
Only part of this genome's gene assignments is listed here.
Class: Pathway map

Sulfur is one of the six most common chemical elements CHNOPS that constitute living organisms. This map shows a biogeochemical cycle of sulfur compounds and how different microorganisms are responsible for chemical transformations under different environments including atmospheric, hydrospheric and lithospheric environments. Details of chemical reactions and responsible enzymes are shown in map00920 for Sulfur metabolism. Here chemical transformations are represented by KEGG modules, including sulfur reduction from elemental sulfur to hydrogen sulfide by sulfur-reducing bacteria and archaea, sulfide oxidation from hydrogen sulfide to elemental sulfur by sulfur-oxidizing phototrophs, sulfur oxidataion from thiosulfate to sulfate by sulfur-oxidizing chemotrophs, dissimilatory sulfate reduction by sulfate-reducing bacteria and archaea, and assimilatory sulfate reduction by both prokaryotes and eukaryotes excluding animals.

Reactions
Hydrogen sulfide => L-Cysteine. O-Acetyl-L-serine + Hydrogen sulfide <=> L-Cysteine + Acetate (R00897, EC 2.5.1.47). Catalysed by cysteine synthase: K210_00295.

Modules complete in this genome
Cysteine biosynthesis, serine => cysteine (M00021)
